52022.0 (lanl/friendlyNets): Histidine metabolism
Organism: Allomeiothermus silvanus
9 reactions and 10 genes.
The model file names no subsystems; reactions are grouped by the subsystem or pathway that their identifiers have in BiGG, VMH, KEGG or MetaCyc, so a group may be only a fragment of its pathway.

1. 5-Amino-2-oxopentanoate:2-oxoglutarate aminotransferase (rxn02320_c0), EC 2.6.1.9
   L-histidinol-phosphate + 2-Oxoglutarate <-> imidazole acetol-phosphate + L-Glutamate  (cytosol)
   Genes: MBI5813380.1

2. N-Formimino-L-glutamate formiminohydrolase (rxn01639_c0), EC 3.5.3.8
   Formamide + L-Glutamate -> N-Formimino-L-glutamate + H2O  (cytosol)
   Genes: MBI5812106.1

3. 1-(5-phospho-D-ribosyl)-ATP:diphosphate phospho-alpha-D-ribosyl-transferase (rxn00789_c0), EC 2.4.2.17
   ATP + PRPP -> Phosphoribosyl-ATP + PPi + H+  (cytosol)
   Genes: MBI5813252.1 or MBI5813736.1

4. Phosphoribosyl-ATP pyrophosphohydrolase (rxn02834_c0), EC 3.6.1.31
   H2O + Phosphoribosyl-ATP -> PPi + 2 H+ + Phosphoribosyl-AMP  (cytosol)
   Genes: MBI5813449.1

5. 1-(5-phospho-D-ribosyl)-AMP 1,6-hydrolase (rxn02835_c0), EC 3.5.4.19
   Phosphoribosyl-AMP + H2O <-> phosphoribosylformiminoaicar-phosphate  (cytosol)
   Genes: MBI5813449.1

6. N-(5'-Phospho-D-ribosylformimino)-5-amino-1- (5''-phospho-D-ribosyl)-4-imidazolecarboxamide ketol-isomerase (rxn03175_c0), EC 5.3.1.16
   H+ + phosphoribosylformiminoaicar-phosphate <-> phosphoribulosylformimino-AICAR-phosphate  (cytosol)
   Genes: MBI5813115.1

7. Imidazole-glycerol-3-phosphate synthase (rxn03135_c0), EC 2.4.2.-, 4.1.3.-, 4.3.2.10
   L-Glutamine + phosphoribulosylformimino-AICAR-phosphate -> D-erythro-imidazol-glycerol-phosphate + L-Glutamate + 2 H+ + AICAR  (cytosol)
   Genes: MBI5813448.1 or MBI5813383.1

8. D-erythro-1-(Imidazol-4-yl)glycerol 3-phosphate hydro-lyase (rxn02473_c0), EC 4.2.1.19
   D-erythro-imidazol-glycerol-phosphate -> H2O + imidazole acetol-phosphate  (cytosol)
   Genes: MBI5813381.1

9. Imidazole acetaldehyde:NAD+ oxidoreductase (rxn02853_c0), EC 1.2.1.3
   Imidazole acetaldehyde + H2O + NAD -> 4-Imidazoleacetate + NADH + 2 H+  (cytosol)
   Genes: MBI5813040.1